One subsystem of AGORA2 Escherichia coli 2534 86, a genome-scale metabolic model of Escherichia coli 2534 86, version 2.01: 7 reactions and 9 genes.

reaction | equation | compartment | EC | gene rule | PMID
UDP-apiose:apigenin 7-O-beta-D-glucoside 2-O-beta-D-apiofuranosyltransferase | Apigenin 7-O-beta-D-glucoside + UDP-apiose <=> Apigenin 7-O-[beta-D-apiosyl-(1->2)-beta-D-glucoside] + H+ + UDP | cytosol | - | EC253486_RS20570 | -
ATP:L-arabinose 1-phosphotransferase | L-arabinose + ATP <=> ADP + beta-L-Arabinose 1-phosphate | cytosol | - | WP_000144043.1 or EC253486_RS01890 | -
a-galactosidase (melibiose) | H2O + Melibiose => D-Galactose + D-glucose | cytosol | 3.2.1.22 | EC253486_RS00625 | -
a-galactosidase (stachyose) | H2O + Stachyose <=> D-Galactose + Raffinose | cytosol | 3.2.1.22 | EC253486_RS00625 | -
Raffinose galactohydrolase | H2O + Raffinose => D-Galactose + Sucrose | cytosol | 3.2.1.22 | EC253486_RS00625 | -
sucrose hydrolyzing enzyme | H2O + Sucrose => D-Fructose + D-glucose | cytosol | 3.2.1.26 | EC253486_RS12400 or WP_000281527.1 or WP_000648965.1 or EC253486_RS19040 | -
Vicianin hydrolase | Benzaldehyde cyanohydrin + Vicianose <=> H2O + (R)-Vicianin | cytosol | - | EC253486_RS02995 | -

Subsystem: Plant polysaccharide degradation